Path2Models BMID000000140666: Polycyclic aromatic hydrocarbon degradation
Organism: Kribbella flavida (strain DSM 17836 / JCM 10339 / NBRC 14399)
5 reactions and 3 genes.
The model assigns no subsystems; reactions are grouped by the KEGG pathway of their KEGG reaction, so a group may be only a fragment of its pathway. Arrows are two-way because the pipeline did not curate directions.

- 1-phenanthrol + CH3-R ⇌ L-argininium(1+) + 1-methoxyphenanthrene in the intracellular. R05657 (EC 2.1.1.-), encoded by Kfla_3674 or Kfla_3759.
- CH3-R + 1-Hydroxy-6-methoxypyrene ⇌ 1,6-Dimethoxypyrene + L-argininium(1+) in the intracellular. R09180 (EC 2.1.1.-), encoded by Kfla_3674 or Kfla_3759.
- H(+) + S-adenosyl-L-homocysteine + 1-Methoxypyrene ⇌ S-adenosyl-L-methionine + 1-Hydroxypyrene in the intracellular. R09177 (EC 2.1.1.-), encoded by Kfla_3674 or Kfla_3759.
- 2 H(+) + 3-carboxy-cis,cis-muconate(3-) ⇌ 3,4-dihydroxybenzoate + dioxygen in the intracellular. Protocatechuate:oxygen 3,4-oxidoreductase (decyclizing) (EC 1.13.11.3), no gene assigned.
- 2 H(+) + dioxygen + acene + 2 e(-) ⇌ Anthracene-9,10-dihydrodiol in the intracellular. R07687 (EC 1.14.-.-), encoded by Kfla_5546.

Genes: Kfla_3674, Kfla_3759, Kfla_5546